Glycolysis / Gluconeogenesis in Campylobacter jejuni subsp. jejuni NCTC 11168 = ATCC 700819
Subsystem of Campylobacter jejuni subsp. jejuni NCTC 11168 (ModelSEED/ProjectNotebooks), a genome-scale metabolic model of Campylobacter jejuni subsp. jejuni NCTC 11168 = ATCC 700819. It holds 14 reactions and 14 genes.
The model file names no subsystems; reactions are grouped by the subsystem or pathway that their identifiers have in BiGG, VMH, KEGG or MetaCyc, so a group may be only a fragment of its pathway.

- Glucose-1-phosphate <=> D-glucose-6-phosphate in the cytosol. alpha-D-Glucose 1-phosphate 1,6-phosphomutase (EC 5.4.2.2, 5.4.2.5), encoded by GAP.
- D-glucose-6-phosphate <=> beta-D-Glucose 6-phosphate in the cytosol. alpha-D-Glucose 6-phosphate ketol-isomerase (EC 5.1.3.15, 5.3.1.9), encoded by peg_1444.
- beta-D-Glucose 6-phosphate <=> D-fructose-6-phosphate in the cytosol. beta-D-Glucose 6-phosphate ketol-isomerase (EC 5.3.1.9), encoded by peg_1444.
- NAD + Glyceraldehyde3-phosphate + Phosphate <=> 1,3-Bisphospho-D-glycerate + NADH in the cytosol. D-Glyceraldehyde-3-phosphate:NAD+ oxidoreductase(phosphorylating) (EC 1.2.1.12, 1.2.1.59), encoded by peg_1322.
- 3-Phosphoglycerate + H+ + ATP <=> 1,3-Bisphospho-D-glycerate + ADP in the cytosol. ATP:3-phospho-D-glycerate 1-phosphotransferase (EC 2.7.2.3), encoded by peg_1321.
- NAD + Ethanol <=> Acetaldehyde + H+ + NADH in the cytosol. Ethanol:NAD+ oxidoreductase (EC 1.1.1.1, 1.1.1.71), encoded by peg_1457.
- Glyceraldehyde3-phosphate <=> Glycerone-phosphate in the cytosol. D-Glyceraldehyde-3-phosphate ketol-isomerase (EC 5.3.1.1), encoded by peg_1320.
- Acetate + H+ + ATP + CoA <=> PPi + Acetyl-CoA + AMP in the cytosol. Acetate:CoA ligase (AMP-forming) (EC 6.2.1.1), encoded by peg_1446.
- 2-Phospho-D-glycerate <=> Phosphoenolpyruvate + H2O in the cytosol. 2-Phospho-D-glycerate hydro-lyase (EC 4.2.1.11), encoded by peg_1577.
- ATP + Pyruvate <=> Phosphoenolpyruvate + ADP in the cytosol. ATP:pyruvate O2-phosphotransferase (EC 2.7.1.40), encoded by peg_360.
- 2-Phospho-D-glycerate <=> 3-Phosphoglycerate in the cytosol. 2-Phospho-D-glycerate 2,3-phosphomutase (EC 5.4.2.1, 5.4.2.11, 5.4.2.12), encoded by peg_402.
- NAD + L-Lactate <=> H+ + NADH + Pyruvate in the cytosol. (S)-Lactate:NAD+ oxidoreductase (EC 1.1.1.27), encoded by peg_1092.
- H+ + TPP + Pyruvate => 2-Hydroxyethyl-ThPP + CO2 in the cytosol. pyruvate:thiamin diphosphate acetaldehydetransferase (EC 1.2.4.1, 2.2.1.6, 4.1.1.1), encoded by peg_536 and peg_535.
- H+ + Oxaloacetate + ATP => Phosphoenolpyruvate + ADP + CO2 in the cytosol. ATP:oxaloacetate carboxy-lyase (transphosphorylating) (EC 4.1.1.49), encoded by peg_862.

Genes: GAP, peg_1322, peg_1457, peg_1320, peg_360, peg_1446, peg_1444, peg_1577, peg_536, peg_535, peg_1321, peg_402, peg_1092, peg_862